# Biosynthesis of amino acids - Pseudomonas soli
KEGG pathway pmos01230
Organism: Pseudomonas soli (Prokaryotes > Bacteria > other Gammaproteobacteria > Pseudomonas)
Derived from the reference map by orthology, which does not show that the pathway is active here.
Only part of this genome's gene assignments is listed here.
Class: Pathway map

This map presents a modular architecture of the biosynthesis pathways of twenty amino acids, which may be viewed as consisting of the core part and its extensions. The core part is the KEGG module for conversion of three-carbon compounds from glyceraldehyde-3P to pyruvate, together with the pathways around serine and glycine. This KEGG module is the most conserved one in the KEGG MODULE database and is found in almost all the completely sequenced genomes. The extensions are the pathways containing the reaction modules RM001, RM033, RM032, and RM002 for biosynthesis of branched-chain amino acids (left) and basic amino acids (bottom), and the pathways for biosynthesis of histidine and aromatic amino acids (top right). It is interesting to note that the so-called essential amino acids that cannot be synthesized in human and other organisms generally appear in these extensions. Furthermore, the bottom extension of basic amino acids appears to be most divergent containing multiple pathways for lysine biosynthesis and multiple gene sets for arginine biosynthesis.

Lysine biosynthesis, succinyl-DAP pathway, aspartate => lysine (module M00016, complete in this genome):
1) L-Aspartate => 4-Phospho-L-aspartate. ATP + L-Aspartate <=> ADP + 4-Phospho-L-aspartate (R00480, EC 2.7.2.4). Catalysed by aspartate kinase: O165_015705, O165_024170.
2) 4-Phospho-L-aspartate => L-Aspartate 4-semialdehyde. L-Aspartate 4-semialdehyde + Orthophosphate + NADP+ <=> 4-Phospho-L-aspartate + NADPH + H+ (R02291, EC 1.2.1.11). Catalysed by aspartate-semialdehyde dehydrogenase: O165_015125.
3) L-Aspartate 4-semialdehyde => (2S,4S)-4-Hydroxy-2,3,4,5-tetrahydrodipicolinate. Reaction R10147.
4) (2S,4S)-4-Hydroxy-2,3,4,5-tetrahydrodipicolinate => 2,3,4,5-Tetrahydrodipicolinate. Reaction R04198 or R04199.
5) 2,3,4,5-Tetrahydrodipicolinate => N-Succinyl-2-L-amino-6-oxoheptanedioate. Succinyl-CoA + 2,3,4,5-Tetrahydrodipicolinate + H2O <=> CoA + N-Succinyl-2-L-amino-6-oxoheptanedioate (R04365, EC 2.3.1.117). Catalysed by 2,3,4,5-tetrahydropyridine-2,6-dicarboxylate N-succinyltransferase: O165_017395.
6) N-Succinyl-2-L-amino-6-oxoheptanedioate => N-Succinyl-LL-2,6-diaminoheptanedioate. N-Succinyl-LL-2,6-diaminoheptanedioate + 2-Oxoglutarate <=> N-Succinyl-2-L-amino-6-oxoheptanedioate + L-Glutamate (R04475, EC 2.6.1.17). Catalysed by acetylornithine/N-succinyldiaminopimelate aminotransferase: O165_025795.
7) N-Succinyl-LL-2,6-diaminoheptanedioate => LL-2,6-Diaminoheptanedioate. N-Succinyl-LL-2,6-diaminoheptanedioate + H2O <=> Succinate + LL-2,6-Diaminoheptanedioate (R02734, EC 3.5.1.18). Catalysed by succinyl-diaminopimelate desuccinylase: O165_017425.
8) LL-2,6-Diaminoheptanedioate <=> meso-2,6-Diaminoheptanedioate (R02735, EC 5.1.1.7). Catalysed by diaminopimelate epimerase: O165_022475.
9) meso-2,6-Diaminoheptanedioate => L-Lysine. meso-2,6-Diaminoheptanedioate <=> L-Lysine + CO2 (R00451, EC 4.1.1.20). Catalysed by diaminopimelate decarboxylase: O165_022470.

Valine/isoleucine biosynthesis, pyruvate => valine / 2-oxobutanoate => isoleucine (module M00019, complete in this genome):
1) Pyruvate => (S)-2-Acetolactate. (S)-2-Acetolactate + CO2 <=> 2 Pyruvate (R00226, EC 2.2.1.6). Catalysed by acetolactate synthase I/II/III large subunit: O165_000325, O165_016585; acetolactate synthase I/III small subunit: ilvH (O165_019500).
2) (S)-2-Acetolactate => 3-Hydroxy-3-methyl-2-oxobutanoic acid. Reaction R05071.
3) 3-Hydroxy-3-methyl-2-oxobutanoic acid => (R)-2,3-Dihydroxy-3-methylbutanoate. Reaction R04440.
4) (R)-2,3-Dihydroxy-3-methylbutanoate => 3-Methyl-2-oxobutanoic acid. (R)-2,3-Dihydroxy-3-methylbutanoate <=> 3-Methyl-2-oxobutanoic acid + H2O (R04441, EC 4.2.1.9). Catalysed by dihydroxy-acid dehydratase: O165_025435.
5) 3-Methyl-2-oxobutanoic acid <=> L-Valine. L-Valine + 2-Oxoglutarate <=> 3-Methyl-2-oxobutanoic acid + L-Glutamate (R01214, EC 2.6.1.42). Catalysed by branched-chain amino acid aminotransferase: O165_008060.
6) New starting compound: 2-Oxobutanoate => (S)-2-Aceto-2-hydroxybutanoate. Pyruvate + 2-Oxobutanoate <=> (S)-2-Aceto-2-hydroxybutanoate + CO2 (R08648, EC 2.2.1.6). Catalysed by acetolactate synthase I/II/III large subunit: O165_000325, O165_016585; acetolactate synthase I/III small subunit: ilvH.
7) (S)-2-Aceto-2-hydroxybutanoate => (R)-3-Hydroxy-3-methyl-2-oxopentanoate. Reaction R05069.
8) (R)-3-Hydroxy-3-methyl-2-oxopentanoate => (R)-2,3-Dihydroxy-3-methylpentanoate. Reaction R05068.
9) (R)-2,3-Dihydroxy-3-methylpentanoate => (S)-3-Methyl-2-oxopentanoic acid. (R)-2,3-Dihydroxy-3-methylpentanoate <=> (S)-3-Methyl-2-oxopentanoic acid + H2O (R05070, EC 4.2.1.9). Catalysed by dihydroxy-acid dehydratase: O165_025435.
10) (S)-3-Methyl-2-oxopentanoic acid <=> L-Isoleucine. L-Isoleucine + 2-Oxoglutarate <=> (S)-3-Methyl-2-oxopentanoic acid + L-Glutamate (R02199, EC 2.6.1.42). Catalysed by branched-chain amino acid aminotransferase: O165_008060.

Threonine biosynthesis, aspartate => homoserine => threonine (module M00018, complete in this genome):
1) L-Aspartate => 4-Phospho-L-aspartate. Reaction R00480 (O165_015705, O165_024170), as in step 1 of module M00016.
2) 4-Phospho-L-aspartate => L-Aspartate 4-semialdehyde. Reaction R02291 (O165_015125), as in step 2 of module M00016.
3) L-Aspartate 4-semialdehyde => L-Homoserine. L-Homoserine + NAD+ <=> L-Aspartate 4-semialdehyde + NADH + H+ (R01773, EC 1.1.1.3). Catalysed by homoserine dehydrogenase: O165_017505. Alternatively: L-Homoserine + NADP+ <=> L-Aspartate 4-semialdehyde + NADPH + H+ (R01775, EC 1.1.1.3). Catalysed by homoserine dehydrogenase: O165_017505.
4) L-Homoserine => O-Phospho-L-homoserine. ATP + L-Homoserine <=> ADP + O-Phospho-L-homoserine (R01771, EC 2.7.1.39). Catalysed by homoserine kinase type II: O165_024450.
5) O-Phospho-L-homoserine => L-Threonine. O-Phospho-L-homoserine + H2O <=> L-Threonine + Orthophosphate (R01466, EC 4.2.3.1). Catalysed by threonine synthase: O165_017500.

Tryptophan biosynthesis, chorismate => tryptophan (module M00023, complete in this genome):
1) Chorismate => Anthranilate. Reaction R00985 or R00986.
2) Anthranilate => N-(5-Phospho-D-ribosyl)anthranilate. N-(5-Phospho-D-ribosyl)anthranilate + Diphosphate <=> Anthranilate + 5-Phospho-alpha-D-ribose 1-diphosphate (R01073, EC 2.4.2.18). Catalysed by anthranilate phosphoribosyltransferase: trpD (O165_026065).
3) N-(5-Phospho-D-ribosyl)anthranilate => 1-(2-Carboxyphenylamino)-1-deoxy-D-ribulose 5-phosphate. Reaction R03509.
4) 1-(2-Carboxyphenylamino)-1-deoxy-D-ribulose 5-phosphate => Indoleglycerol phosphate. 1-(2-Carboxyphenylamino)-1-deoxy-D-ribulose 5-phosphate <=> Indoleglycerol phosphate + CO2 + H2O (R03508, EC 4.1.1.48). Catalysed by indole-3-glycerol phosphate synthase: trpC (O165_026070).
5) Indoleglycerol phosphate => L-Tryptophan. L-Serine + Indoleglycerol phosphate <=> L-Tryptophan + D-Glyceraldehyde 3-phosphate + H2O (R02722, EC 4.2.1.20). Catalysed by tryptophan synthase alpha chain: trpA (O165_023930).

Phenylalanine biosynthesis, chorismate => phenylpyruvate => phenylalanine (module M00024, complete in this genome):
1) Chorismate <=> Prephenate (R01715, EC 5.4.99.5). Catalysed by chorismate mutase / prephenate dehydratase: O165_002580.
2) Prephenate => Phenylpyruvate. Prephenate <=> Phenylpyruvate + H2O + CO2 (R01373, EC 4.2.1.51). Catalysed by chorismate mutase / prephenate dehydratase: O165_002580.
3) Phenylpyruvate => L-Phenylalanine. L-Phenylalanine + 2-Oxoglutarate <=> Phenylpyruvate + L-Glutamate (R00694, EC 2.6.1.1, 2.6.1.57, 2.6.1.9). Catalysed by aspartate aminotransferase: O165_002430, O165_005925; aspartate aminotransferase: O165_015800; histidinol-phosphate aminotransferase: O165_028960; aromatic-amino-acid transaminase: O165_008700.

Ornithine biosynthesis, glutamate => ornithine (module M00028, complete in this genome):
1) L-Glutamate => N-Acetyl-L-glutamate. Acetyl-CoA + L-Glutamate <=> CoA + N-Acetyl-L-glutamate (R00259, EC 2.3.1.1). Catalysed by glutamate N-acetyltransferase / amino-acid N-acetyltransferase: argJ (O165_028650).
2) N-Acetyl-L-glutamate => N-Acetyl-L-glutamate 5-phosphate. Reaction R02649.
3) N-Acetyl-L-glutamate 5-phosphate => N-Acetyl-L-glutamate 5-semialdehyde. Reaction R03443.
4) N-Acetyl-L-glutamate 5-semialdehyde => N-Acetylornithine. N-Acetylornithine + 2-Oxoglutarate <=> N-Acetyl-L-glutamate 5-semialdehyde + L-Glutamate (R02283, EC 2.6.1.11). Catalysed by acetylornithine/N-succinyldiaminopimelate aminotransferase: O165_025795.
5) N-Acetylornithine => L-Ornithine. N-Acetylornithine + L-Glutamate <=> L-Ornithine + N-Acetyl-L-glutamate (R02282, EC 2.3.1.35). Catalysed by glutamate N-acetyltransferase / amino-acid N-acetyltransferase: argJ.

Proline biosynthesis, glutamate => proline (module M00015, complete in this genome):
1) L-Glutamate => L-Glutamyl 5-phosphate. ATP + L-Glutamate <=> ADP + L-Glutamyl 5-phosphate (R00239, EC 2.7.2.11). Catalysed by glutamate 5-kinase: O165_027525.
2) L-Glutamyl 5-phosphate => L-Glutamate 5-semialdehyde. L-Glutamate 5-semialdehyde + Orthophosphate + NADP+ <=> L-Glutamyl 5-phosphate + NADPH + H+ (R03313, EC 1.2.1.41). Catalysed by glutamate-5-semialdehyde dehydrogenase: O165_026815.
3) L-Glutamate 5-semialdehyde => (S)-1-Pyrroline-5-carboxylate. L-Glutamate 5-semialdehyde <=> (S)-1-Pyrroline-5-carboxylate + H2O (R03314). Non-enzymatic.
4) (S)-1-Pyrroline-5-carboxylate => L-Proline. L-Proline + NADP+ <=> (S)-1-Pyrroline-5-carboxylate + NADPH + H+ (R01251, EC 1.5.1.2). Catalysed by pyrroline-5-carboxylate reductase: O165_007405, O165_021315.

Citrate cycle, first carbon oxidation, oxaloacetate => 2-oxoglutarate (module M00010, complete in this genome):
1) Oxaloacetate + Acetyl-CoA => Citrate. Citrate + CoA <=> Acetyl-CoA + H2O + Oxaloacetate (R00351, EC 2.3.3.1). Catalysed by citrate synthase: gltA (O165_014750).
2) Citrate => Isocitrate. Reaction R01325 then R01900 or R01324.
3) Isocitrate => 2-Oxoglutarate. Isocitrate + NADP+ <=> Oxalosuccinate + NADPH + H+ (R01899, EC 1.1.1.42). Catalysed by isocitrate dehydrogenase: O165_006070. Then: Oxalosuccinate <=> 2-Oxoglutarate + CO2 (R00268, EC 1.1.1.42). Catalysed by isocitrate dehydrogenase: O165_006070. Alternatively: Isocitrate + NADP+ <=> 2-Oxoglutarate + CO2 + NADPH + H+ (R00267, EC 1.1.1.42). Catalysed by isocitrate dehydrogenase: O165_006070.

Further reactions:
* L-Homoserine => O-Succinyl-L-homoserine. Succinyl-CoA + L-Homoserine <=> CoA + O-Succinyl-L-homoserine (R01777, EC 2.3.1.46). Catalysed by homoserine O-acetyltransferase/O-succinyltransferase: metX (O165_021325).
* Phosphoenolpyruvate + D-Erythrose 4-phosphate => 2-Dehydro-3-deoxy-D-arabino-heptonate 7-phosphate. Phosphoenolpyruvate + D-Erythrose 4-phosphate + H2O <=> 2-Dehydro-3-deoxy-D-arabino-heptonate 7-phosphate + Orthophosphate (R01826, EC 2.5.1.54). Catalysed by 3-deoxy-7-phosphoheptulonate synthase: O165_010345.
* 3-Dehydroquinate => 3-Dehydroshikimate. 3-Dehydroquinate <=> 3-Dehydroshikimate + H2O (R03084, EC 4.2.1.10). Catalysed by 3-dehydroquinate dehydratase II: O165_019410.
* D-Glyceraldehyde 3-phosphate <=> 3-Phospho-D-glyceroyl phosphate. D-Glyceraldehyde 3-phosphate + Orthophosphate + NAD+ <=> 3-Phospho-D-glyceroyl phosphate + NADH + H+ (R01061, EC 1.2.1.12). Catalysed by glyceraldehyde 3-phosphate dehydrogenase (phosphorylating): O165_004620.
* 2-Phospho-D-glycerate <=> Phosphoenolpyruvate. 2-Phospho-D-glycerate <=> Phosphoenolpyruvate + H2O (R00658, EC 4.2.1.11). Catalysed by enolase 1/2/3: eno (O165_017265).
* L-Threonine => 2-Oxobutanoate. L-Threonine <=> 2-Oxobutanoate + Ammonia (R00996, EC 4.3.1.19). Catalysed by L-serine/L-threonine ammonia-lyase: O165_006845.
* Carbamoyl phosphate + L-Ornithine => L-Citrulline. Carbamoyl phosphate + L-Ornithine <=> Orthophosphate + L-Citrulline (R01398, EC 2.1.3.3). Catalysed by ornithine carbamoyltransferase: O165_017960.
* D-Erythrose 4-phosphate + D-Fructose 6-phosphate <=> Sedoheptulose 7-phosphate + D-Glyceraldehyde 3-phosphate. Sedoheptulose 7-phosphate + D-Glyceraldehyde 3-phosphate <=> D-Erythrose 4-phosphate + D-Fructose 6-phosphate (R08575, EC 2.2.1.2). Catalysed by transaldolase: O165_004715.
* D-Ribulose 5-phosphate <=> D-Ribose 5-phosphate. D-Ribose 5-phosphate <=> D-Ribulose 5-phosphate (R01056, EC 5.3.1.6). Catalysed by ribose 5-phosphate isomerase A: O165_021775.
* (R)-2-Methylmalate => 2-Methylmaleate. (R)-2-Methylmalate <=> 2-Methylmaleate + H2O (R03896, EC 4.2.1.35). Catalysed by 3-isopropylmalate/(R)-2-methylmalate dehydratase large subunit: O165_015140; 3-isopropylmalate/(R)-2-methylmalate dehydratase small subunit: O165_015135.
* 2-Methylmaleate => D-erythro-3-Methylmalate. 2-Methylmaleate + H2O <=> D-erythro-3-Methylmalate (R03898, EC 4.2.1.35). Catalysed by 3-isopropylmalate/(R)-2-methylmalate dehydratase large subunit: O165_015140; 3-isopropylmalate/(R)-2-methylmalate dehydratase small subunit: O165_015135.
* 3-Phospho-D-glycerate <=> 3-Phosphonooxypyruvate. 3-Phospho-D-glycerate + NAD+ <=> 3-Phosphonooxypyruvate + NADH + H+ (R01513, EC 1.1.1.95). Catalysed by D-3-phosphoglycerate dehydrogenase / 2-oxoglutarate reductase: O165_021800.
* 3-(4-Hydroxyphenyl)pyruvate => L-Tyrosine. L-Tyrosine + 2-Oxoglutarate <=> 3-(4-Hydroxyphenyl)pyruvate + L-Glutamate (R00734, EC 2.6.1.1, 2.6.1.57, 2.6.1.9). Catalysed by aspartate aminotransferase: O165_002430, O165_005925; aspartate aminotransferase: O165_015800; histidinol-phosphate aminotransferase: O165_028960; aromatic-amino-acid transaminase: O165_008700.
* Prephenate => L-Arogenate. Oxaloacetate + L-Arogenate <=> L-Aspartate + Prephenate (R01731, EC 2.6.1.57). Catalysed by aromatic-amino-acid transaminase: O165_008700.
* L-Arogenate => L-Phenylalanine. L-Arogenate <=> L-Phenylalanine + H2O + CO2 (R00691, EC 4.2.1.51). Catalysed by chorismate mutase / prephenate dehydratase: O165_002580.
* L-Serine => O-Acetyl-L-serine. L-Serine + Acetyl-CoA <=> O-Acetyl-L-serine + CoA (R00586, EC 2.3.1.30). Catalysed by serine O-acetyltransferase: O165_018400, O165_025035.
* 5-Phospho-alpha-D-ribose 1-diphosphate => 1-(5-Phospho-D-ribosyl)-ATP. 1-(5-Phospho-D-ribosyl)-ATP + Diphosphate <=> ATP + 5-Phospho-alpha-D-ribose 1-diphosphate (R01071, EC 2.4.2.17). Catalysed by ATP phosphoribosyltransferase: hisG (O165_028950); ATP phosphoribosyltransferase regulatory subunit: hisZ (O165_020195).
* Phosphoribosyl-AMP => 5-(5-Phospho-D-ribosylaminoformimino)-1-(5-phosphoribosyl)-imidazole-4-carboxamide. Phosphoribosyl-AMP + H2O <=> 5-(5-Phospho-D-ribosylaminoformimino)-1-(5-phosphoribosyl)-imidazole-4-carboxamide (R04037, EC 3.5.4.19). Catalysed by phosphoribosyl-AMP cyclohydrolase: hisI (O165_020810).
* N-(5'-Phospho-D-1'-ribulosylformimino)-5-amino-1-(5''-phospho-D-ribosyl)-4-imidazolecarboxamide => D-erythro-1-(Imidazol-4-yl)glycerol 3-phosphate. N-(5'-Phospho-D-1'-ribulosylformimino)-5-amino-1-(5''-phospho-D-ribosyl)-4-imidazolecarboxamide + L-Glutamine <=> D-erythro-1-(Imidazol-4-yl)glycerol 3-phosphate + 1-(5'-Phosphoribosyl)-5-amino-4-imidazolecarboxamide + L-Glutamate (R04558, EC 4.3.2.10). Catalysed by imidazole glycerol-phosphate synthase subunit HisH: hisH (O165_021555).
* 3-(Imidazol-4-yl)-2-oxopropyl phosphate => L-Histidinol phosphate. L-Histidinol phosphate + 2-Oxoglutarate <=> 3-(Imidazol-4-yl)-2-oxopropyl phosphate + L-Glutamate (R03243, EC 2.6.1.9). Catalysed by histidinol-phosphate aminotransferase: O165_028960.
* Pyruvate => Oxaloacetate. ATP + Pyruvate + HCO3- <=> ADP + Orthophosphate + Oxaloacetate (R00344, EC 6.4.1.1). Catalysed by pyruvate carboxylase subunit B: O165_022885.
* alpha-Isopropylmalate => (2R,3S)-3-Isopropylmalate. (2R,3S)-3-Isopropylmalate <=> alpha-Isopropylmalate (R10170, EC 4.2.1.33). Catalysed by 3-isopropylmalate/(R)-2-methylmalate dehydratase large subunit: O165_015140; 3-isopropylmalate/(R)-2-methylmalate dehydratase small subunit: O165_015135.
* L-Aspartate <=> Oxaloacetate. L-Aspartate + 2-Oxoglutarate <=> Oxaloacetate + L-Glutamate (R00355, EC 2.6.1.1). Catalysed by aspartate aminotransferase: O165_002430, O165_005925; aspartate aminotransferase: O165_015800.
* L-Glutamate => L-Glutamine. ATP + L-Glutamate + Ammonia <=> ADP + Orthophosphate + L-Glutamine (R00253, EC 6.3.1.2). Catalysed by glutamine synthetase: O165_006015, O165_008365, O165_021995, O165_022000, O165_022650.
* L-Glutamine => L-Glutamate. 2 L-Glutamate + NADP+ <=> L-Glutamine + 2-Oxoglutarate + NADPH + H+ (R00114, EC 1.4.1.13). Catalysed by glutamate synthase (NADPH) large chain: gltB (O165_021220).
* Glycine <=> L-Serine. 5,10-Methylenetetrahydrofolate + Glycine + H2O <=> Tetrahydrofolate + L-Serine (R00945, EC 2.1.2.1). Catalysed by glycine hydroxymethyltransferase: glyA (O165_024160), glyA (O165_025525), glyA (O165_027425).
* L-Serine => Pyruvate. L-Serine <=> Pyruvate + Ammonia (R00220, EC 4.3.1.17, 4.3.1.19). Catalysed by L-serine dehydratase: O165_021515; L-serine/L-threonine ammonia-lyase: O165_006845.
* L-Ornithine => L-Proline. L-Ornithine <=> L-Proline + Ammonia (R00671, EC 4.3.1.12). Catalysed by ornithine cyclodeaminase: O165_013995.
* (S)-1-Pyrroline-5-carboxylate => L-Proline. L-Proline + NAD+ <=> (S)-1-Pyrroline-5-carboxylate + NADH + H+ (R01248, EC 1.5.1.2). Catalysed by pyrroline-5-carboxylate reductase: O165_007405, O165_021315.
* L-Phenylalanine => L-Tyrosine. Tetrahydrobiopterin + L-Phenylalanine + Oxygen <=> Dihydrobiopterin + L-Tyrosine + H2O (R01795, EC 1.14.16.1). Catalysed by phenylalanine-4-hydroxylase: phhA (O165_015790).
* L-Leucine <=> 4-Methyl-2-oxopentanoate. L-Leucine + 2-Oxoglutarate <=> 4-Methyl-2-oxopentanoate + L-Glutamate (R01090, EC 2.6.1.42). Catalysed by branched-chain amino acid aminotransferase: O165_008060.

Modules complete in this genome:
* Valine/isoleucine biosynthesis, pyruvate => valine / 2-oxobutanoate => isoleucine (M00019)
* Cysteine biosynthesis, serine => cysteine (M00021)
* Shikimate pathway, phosphoenolpyruvate + erythrose-4P => chorismate (M00022)
* Tryptophan biosynthesis, chorismate => tryptophan (M00023)
* Phenylalanine biosynthesis, chorismate => phenylpyruvate => phenylalanine (M00024)
* Histidine biosynthesis, PRPP => histidine (M00026)
* Ornithine biosynthesis, glutamate => ornithine (M00028)
* Citrate cycle, first carbon oxidation, oxaloacetate => 2-oxoglutarate (M00010)
* Glycolysis, core module involving three-carbon compounds (M00002)
* Pentose phosphate pathway, non-oxidative phase, fructose-6P => ribose-5P (M00007)
* Proline biosynthesis, glutamate => proline (M00015)
* Lysine biosynthesis, succinyl-DAP pathway, aspartate => lysine (M00016)
* Threonine biosynthesis, aspartate => homoserine => threonine (M00018)
* Isoleucine biosynthesis, threonine => 2-oxobutanoate => isoleucine (M00570)
* Leucine biosynthesis, 2-oxoisovalerate => 2-oxoisocaproate (M00432)
